One subsystem of CFT073 (PaulineGHG/aucomana), a genome-scale metabolic model of an organism or community that the file does not name: 4 reactions and 5 genes.

- dTTP + H+ + α-D-glucopyranose 1-phosphate → dTDP-α-D-glucose + diphosphate in the cytosol. Glucose-1-phosphate thymidylyltransferase, encoded by (c4709) or (c2489).
- dTDP-α-D-glucose → H2O + dTDP-4-dehydro-6-deoxy-α-D-glucopyranose in the cytosol. dTDP-glucose 4,6-dehydratase, encoded by c4708.
- dTDP-4-amino-4,6-dideoxy-α-D-galactose + 2-oxoglutarate ⇌ dTDP-4-dehydro-6-deoxy-α-D-glucopyranose + L-glutamate in the cytosol. dTDP-4-amino-4,6-dideoxy-D-galactose:2-oxoglutarate aminotransferase, encoded by c4711.
- dTDP-4-amino-4,6-dideoxy-α-D-galactose + acetyl-CoA → H+ + dTDP-4-acetamido-α-D-fucose + CoA in the cytosol. dTDP-4-amino-4,6-dideoxy-D-glucose acetyltransferase, encoded by c4710.

Subsystem: dTDP-N-acetylthomosamine biosynthesis